A KEGG organism pathway
Organism: Burkholderia mallei 23344 (Prokaryotes > Bacteria > Betaproteobacteria > Burkholderia)
Projected from a reference pathway through KEGG orthologs, so not all of it need apply to this organism.

Reactions
3-Oxo-OPC8-CoA => OPC6-CoA. OPC6-CoA + Acetyl-CoA <=> CoA + 3-Oxo-OPC8-CoA (R07891, EC 2.3.1.16). Catalysed by acetyl-CoA acyltransferase: DM55_1602, DM55_73.
3-Oxo-OPC6-CoA => OPC4-CoA. OPC4-CoA + Acetyl-CoA <=> CoA + 3-Oxo-OPC6-CoA (R07895, EC 2.3.1.16). Catalysed by acetyl-CoA acyltransferase: DM55_1602, DM55_73.
3-Oxo-OPC4-CoA => (+)-7-Isojasmonic acid CoA. (+)-7-Isojasmonic acid CoA + Acetyl-CoA <=> CoA + 3-Oxo-OPC4-CoA (R07899, EC 2.3.1.16). Catalysed by acetyl-CoA acyltransferase: DM55_1602, DM55_73.

Name of this pathway: alpha-Linolenic acid metabolism - Burkholderia mallei 23344
KEGG pathway bmal00592
Class: Metabolism > Lipid metabolism
